Terpenoid backbone biosynthesis in Streptococcus pyogenes STAB1102
Subsystem of 1437008.3 (emmamglass/PATHGENN), a genome-scale metabolic model of Streptococcus pyogenes STAB1102. It holds 12 reactions and 11 genes.
The model file names no subsystems; reactions are grouped by the subsystem or pathway that their identifiers have in BiGG, VMH, KEGG or MetaCyc, so a group may be only a fragment of its pathway.
Identifiers like sth:STH1670 are KEGG genes, often of other species, which seem to stand in for this genome's matching genes.

1. (E)-4-hydroxy-3-methylbut-2-en-1-yl diphosphate reductase (rxn26481_c), EC 1.17.1.2
   1-Hydroxy-2-methyl-2-butenyl 4-diphosphate + NADH + H+ -> H2O + NAD + DMAPP  (cytosol)
   Genes: sth:STH1670 or piv:NCTC13079_00754

2. (2E,6E)-farnesyl diphosphate synthetase (rxn38135_c), EC 2.5.1.1
   DMAPP + Isopentenyldiphosphate -> PPi + H+ + Geranyldiphosphate  (cytosol)
   Genes: stz:SPYALAB49_001213

3. (2E,6E)-farnesyl diphosphate synthase (rxn38104_c), EC 2.5.1.10
   Isopentenyldiphosphate + Geranyldiphosphate -> PPi + Farnesyldiphosphate + H+  (cytosol)
   Genes: stz:SPYALAB49_001213

4. Trans,Trans-Farnesyl-Diphosphate:Isopentenyl-Diphosphate Farnesyltranstransferase (rxn38099_c), EC 2.5.1.29
   Isopentenyldiphosphate + Farnesyldiphosphate -> Geranylgeranyl diphosphate + PPi + H+  (cytosol)
   Genes: stz:SPYALAB49_001213

5. Isopentenylpyrophosphate Isomerase (rxn19936_c), EC 5.3.3.2
   Isopentenyldiphosphate <-> DMAPP  (cytosol)
   Genes: spy:SPy_0879

6. (E)-4-hydroxy-3-methylbut-2-en-1-yl diphosphate reductase (rxn19956_c), EC 1.17.1.2
   NADPH + H+ + 1-Hydroxy-2-methyl-2-butenyl 4-diphosphate -> H2O + NADP + Isopentenyldiphosphate  (cytosol)
   Genes: sth:STH1670 or piv:NCTC13079_00754

7. Di-Trans,Poly-Cis-Decaprenyl-Diphosphate:Isopentenyl-Diphosphate (rxn32376_c), EC 2.5.1.31
   trans,trans,cis-Geranylgeranyl diphosphate + 7 Isopentenyldiphosphate -> 7 PPi + 7 H+ + Bactoprenyl diphosphate  (cytosol)
   Genes: spj:MGAS2096_Spy1699

8. Atp:(R)-5-Phosphomevalonate Phosphotransferase (rxn20592_c), EC 2.7.4.2
   5-phosphomevalonate + ATP + H+ <-> 5-diphosphomevalonate + ADP  (cytosol)
   Genes: stz:SPYALAB49_000710

9. Atp:(R)-5-Diphosphomevalonate Carboxy-Lyase (Adding Atp; Isopentenyl-Diphosphate-Forming) (rxn00829_c), EC 4.1.1.33
   5-diphosphomevalonate + ATP -> Isopentenyldiphosphate + ADP + Phosphate + CO2  (cytosol)
   Genes: sph:MGAS10270_Spy0741

10. 1-Deoxy-D-xylulose-5-phosphate isomeroreductase (rxn19646_c), EC 1.1.1.267
   2-C-methyl-D-erythritol4-phosphate + NADP <-> 1-deoxy-D-xylulose5-phosphate + NADPH + H+  (cytosol)
   Genes: psim:KR76_10670

11. Cdp-Me Kinase (rxn27525_c), EC 2.7.1.148
   4--cytidine5-diphospho-2-C-methyl-D-erythritol + ATP <-> 2-phospho-4--cytidine5-diphospho-2-C-methyl-D-erythritol + ADP + H+  (cytosol)
   Genes: sds:SDEG_0125 or sdg:SDE12394_00460

12. Hydroxymethylglutaryl-Coa Reductase (rxn37685_c), EC 1.1.1.88
   Mevalonic acid + 2 NAD + CoA <-> HMG-CoA + 2 NADH + 2 H+  (cytosol)
   Genes: spy:SPy_0880

Genes: stz:SPYALAB49_001213, sth:STH1670, piv:NCTC13079_00754, stz:SPYALAB49_000710, psim:KR76_10670, spj:MGAS2096_Spy1699, sds:SDEG_0125, sdg:SDE12394_00460, sph:MGAS10270_Spy0741, spy:SPy_0879, spy:SPy_0880